Gut microbiome atlas model msp_0645: Amino sugar and nucleotide sugar metabolism
Organism: [Clostridium] sp. CAG:452 (metagenomic species pangenome msp_0645)
13 reactions.
The model file names no subsystems; reactions are grouped by the subsystem or pathway that their identifiers have in BiGG, VMH, KEGG or MetaCyc, so a group may be only a fragment of its pathway.

1. Hexosaminidase, EC 3.2.1.52
   H2O + Chitobiose -> 2 N-Acetyl-D-glucosamine  (cytosol)

2. Protein-N(pai)-phosphohistidine:sugar N(pai)-phosphotransferase, EC 2.7.1.69
   H+ + N-Acetyl-D-glucosamine + Protein N-pros-phosphohistidine -> N-Acetyl-D-glucosamine 6-phosphate + Protein histidine  (cytosol)

3. N-Acetylneuraminate pyruvate-lyase, EC 4.1.3.3
   Neu5Ac <-> Pyruvate + N-Acetyl-D-mannosamine  (cytosol)

4. D-Glucosamine 1-phosphate 1,6-phosphomutase, EC 5.4.2.10, 5.4.2.2
   D-Glucosamine1-phosphate <-> D-Glucosamine phosphate  (cytosol)

5. Acetyl-CoA:D-glucosamine-1-phosphate N-acetyltransferase, EC 2.3.1.157, 2.3.1.4
   Acetyl-CoA + D-Glucosamine1-phosphate -> CoA + H+ + N-Acetyl-D-glucosamine1-phosphate  (cytosol)

6. UTP:N-acetyl-alpha-D-glucosamine-1-phosphate uridylyltransferase, EC 2.7.7.23
   UTP + N-Acetyl-D-glucosamine1-phosphate <-> PPi + UDP-N-acetylglucosamine  (cytosol)

7. UDP-N-acetyl-D-glucosamine 2-epimerase, EC 5.1.3.14
   UDP-N-acetylglucosamine <-> UDP-N-acetyl-D-mannosamine  (cytosol)

8. rxn01953, EC 3.1.4.-, 5.1.3.14
   H2O + UDP-N-acetyl-D-mannosamine -> UDP + N-Acetyl-D-mannosamine  (cytosol)

9. UDP-N-acetyl-D-mannosamine:NAD+ 1-oxidoreductase, EC 1.1.1.-
   H2O + 2 NAD + UDP-N-acetyl-D-mannosamine -> 2 NADH + 3 H+ + UDP-N-acetyl-D-mannosaminouronate  (cytosol)

10. Phosphoenolpyruvate:UDP-N-acetyl-D-glucosamine, EC 2.5.1.7
   UDP-N-acetylglucosamine + Phosphoenolpyruvate <-> Phosphate + H+ + UDP-N-acetylglucosamine enolpyruvate  (cytosol)

11. UDP-N-acetylmuramate:NADP+ oxidoreductase, EC 1.1.1.158
   NADH + H+ + UDP-N-acetylglucosamine enolpyruvate -> NAD + UDP-MurNAc  (cytosol)

12. UDP-N-acetylmuramate:NADP+ oxidoreductase, EC 1.1.1.158
   NADPH + H+ + UDP-N-acetylglucosamine enolpyruvate -> NADP + UDP-MurNAc  (cytosol)

13. rxn07474, EC 2.6.1.-
   2-Oxoglutarate + UDP-L-Ara4N -> L-Glutamate + UDP-L-Ara4O  (cytosol)